A KEGG organism pathway
Organism: Klebsiella variicola 342 (Prokaryotes > Bacteria > Enterobacteria > Klebsiella)
Genes are placed on KEGG's reference pathway by orthology. The organism may not use every step.

## Reaction sequence 1
1) L-Aspartate => 4-Phospho-L-aspartate. ATP + L-Aspartate <=> ADP + 4-Phospho-L-aspartate (R00480, EC 2.7.2.4). Catalysed by aspartate kinase: lysC (KPK_5260); bifunctional aspartokinase / homoserine dehydrogenase 1: thrA (KPK_4755); bifunctional aspartokinase / homoserine dehydrogenase 2: metL (KPK_5445).
2) 4-Phospho-L-aspartate => L-Aspartate 4-semialdehyde. L-Aspartate 4-semialdehyde + Orthophosphate + NADP+ <=> 4-Phospho-L-aspartate + NADPH + H+ (R02291, EC 1.2.1.11). Catalysed by aspartate-semialdehyde dehydrogenase: asd (KPK_0315), KPK_2597.
3) L-Aspartate 4-semialdehyde <=> L-Homoserine. L-Homoserine + NAD+ <=> L-Aspartate 4-semialdehyde + NADH + H+ (R01773, EC 1.1.1.3). Catalysed by bifunctional aspartokinase / homoserine dehydrogenase 1: thrA; bifunctional aspartokinase / homoserine dehydrogenase 2: metL. Alternatively: L-Homoserine + NADP+ <=> L-Aspartate 4-semialdehyde + NADPH + H+ (R01775, EC 1.1.1.3). Catalysed by bifunctional aspartokinase / homoserine dehydrogenase 1: thrA; bifunctional aspartokinase / homoserine dehydrogenase 2: metL.
4) L-Homoserine => O-Phospho-L-homoserine. ATP + L-Homoserine <=> ADP + O-Phospho-L-homoserine (R01771, EC 2.7.1.39). Catalysed by homoserine kinase: thrB (KPK_4754).
5) O-Phospho-L-homoserine => L-Threonine. O-Phospho-L-homoserine + H2O <=> L-Threonine + Orthophosphate (R01466, EC 4.2.3.1). Catalysed by threonine synthase: thrC (KPK_4753).

## Reaction sequence 2
1) 3-Phospho-D-glycerate <=> 3-Phosphonooxypyruvate. 3-Phospho-D-glycerate + NAD+ <=> 3-Phosphonooxypyruvate + NADH + H+ (R01513, EC 1.1.1.95). Catalysed by D-3-phosphoglycerate dehydrogenase / 2-oxoglutarate reductase: serA (KPK_0752), gyaR (KPK_2753), KPK_3939, KPK_1079, KPK_0255, KPK_4469.
2) 3-Phosphonooxypyruvate <=> O-Phospho-L-serine. O-Phospho-L-serine + 2-Oxoglutarate <=> 3-Phosphonooxypyruvate + L-Glutamate (R04173, EC 2.6.1.52). Catalysed by phosphoserine aminotransferase: serC (KPK_3624).
3) O-Phospho-L-serine => L-Serine. O-Phospho-L-serine + H2O <=> L-Serine + Orthophosphate (R00582, EC 3.1.3.3). Catalysed by phosphoserine phosphatase: serB (KPK_4771).

## Reaction sequence 3
1) Choline => Betaine aldehyde. Choline + Acceptor <=> Betaine aldehyde + Reduced acceptor (R01025, EC 1.1.99.1). Catalysed by choline dehydrogenase: betA (KPK_3995).
2) Betaine aldehyde => Betaine. Betaine aldehyde + NAD+ + H2O <=> Betaine + NADH + 2 H+ (R02565, EC 1.2.1.8). Catalysed by betaine-aldehyde dehydrogenase: betB (KPK_3994). Alternatively: Betaine aldehyde + NADP+ + H2O <=> Betaine + NADPH + 2 H+ (R02566, EC 1.2.1.8). Catalysed by betaine-aldehyde dehydrogenase: betB.

## Reaction sequence 4
1) Glycine + Lipoylprotein <=> [Protein]-S8-aminomethyldihydrolipoyllysine + CO2 (R03425, EC 1.4.4.2). Catalysed by glycine cleavage system P protein (glycine dehydrogenase): gcvP (KPK_0761).
2) [Protein]-S8-aminomethyldihydrolipoyllysine + Tetrahydrofolate <=> Dihydrolipoylprotein + 5,10-Methylenetetrahydrofolate + Ammonia (R04125, EC 2.1.2.10). Catalysed by glycine cleavage system T protein (aminomethyltransferase): gcvT (KPK_0759).
3) Dihydrolipoylprotein => Lipoylprotein. Dihydrolipoylprotein + NAD+ <=> Lipoylprotein + NADH + H+ (R03815, EC 1.8.1.4). Catalysed by dihydrolipoyl dehydrogenase: lpdA (KPK_4619), acoD (KPK_4463).
4) From the substrate of step 2: Glycine + Tetrahydrofolate => Ammonia + 5,10-Methylenetetrahydrofolate. Glycine + Tetrahydrofolate + NAD+ <=> 5,10-Methylenetetrahydrofolate + Ammonia + CO2 + NADH + H+ (R01221, EC 1.4.1.27). Catalysed by glycine cleavage system P protein (glycine dehydrogenase): gcvP; dihydrolipoyl dehydrogenase: lpdA, acoD; glycine cleavage system T protein (aminomethyltransferase): gcvT; glycine cleavage system H protein: gcvH (KPK_0760).

## Reaction sequence 5
1) L-Serine + L-Homocysteine => L-Cystathionine. L-Serine + L-Homocysteine <=> L-Cystathionine + H2O (R01290, EC 4.2.1.22). Catalysed by cystathionine beta-synthase: KPK_0709.
2) L-Cystathionine <=> L-Cysteine. L-Cystathionine + H2O <=> L-Cysteine + Ammonia + 2-Oxobutanoate (R01001, EC 4.4.1.1). Catalysed by cystathionine gamma-lyase: KPK_0708.

## Further reactions
L-Aspartate 4-semialdehyde => L-2,4-Diaminobutanoate. L-Glutamate + L-Aspartate 4-semialdehyde <=> 2-Oxoglutarate + L-2,4-Diaminobutanoate (R06977, EC 2.6.1.76). Catalysed by diaminobutyrate-2-oxoglutarate transaminase: dat (KPK_2553).
Glycine <=> L-Serine. 5,10-Methylenetetrahydrofolate + Glycine + H2O <=> Tetrahydrofolate + L-Serine (R00945, EC 2.1.2.1). Catalysed by glycine hydroxymethyltransferase: glyA (KPK_1246).
L-Serine => Pyruvate. L-Serine <=> Pyruvate + Ammonia (R00220, EC 4.3.1.17, 4.3.1.19). Catalysed by L-serine dehydratase: sdaB (KPK_0982), sdaA (KPK_1963); threonine dehydratase: tdcB (KPK_2014), ilvA (KPK_5408).
L-2,4-Diaminobutanoate => 1,3-Diaminopropane. L-2,4-Diaminobutanoate <=> 1,3-Diaminopropane + CO2 (R07650, EC 4.1.1.86). Catalysed by L-2,4-diaminobutyrate decarboxylase: ddc (KPK_2552).
L-Threonine <=> Glycine. L-Threonine <=> Glycine + Acetaldehyde (R00751, EC 4.1.2.48). Catalysed by threonine aldolase: ltaE (KPK_3659).
Glycine <=> L-2-Amino-3-oxobutanoic acid. Acetyl-CoA + Glycine <=> CoA + L-2-Amino-3-oxobutanoic acid (R00371, EC 2.3.1.29). Catalysed by glycine C-acetyltransferase: kbl (KPK_0134).
Aminoacetone => Methylglyoxal. Aminoacetone + H2O + Oxygen <=> Methylglyoxal + Ammonia + Hydrogen peroxide (R02529, EC 1.4.3.21). Catalysed by primary-amine oxidase: tynA (KPK_3002).
Glycine <=> L-Allothreonine. L-Allothreonine <=> Glycine + Acetaldehyde (R06171, EC 4.1.2.48). Catalysed by threonine aldolase: ltaE.
L-Allothreonine => L-2-Amino-3-oxobutanoic acid. L-Allothreonine + NADP+ <=> L-2-Amino-3-oxobutanoic acid + NADPH + H+ (R10851, EC 1.1.1.381). Catalysed by 3-hydroxy acid dehydrogenase / malonic semialdehyde reductase: KPK_2865.
L-Threonine => 2-Oxobutanoate. L-Threonine <=> 2-Oxobutanoate + Ammonia (R00996, EC 4.3.1.19). Catalysed by threonine dehydratase: tdcB, ilvA.
L-Threonine => L-2-Amino-3-oxobutanoic acid. L-Threonine + NAD+ <=> L-2-Amino-3-oxobutanoic acid + NADH + H+ (R01465, EC 1.1.1.103). Catalysed by threonine 3-dehydrogenase: tdh (KPK_0135).
L-Serine <=> D-Serine (R00589, EC 5.1.1.10). Catalysed by amino-acid racemase: KPK_0861.
D-Serine <=> Pyruvate. D-Serine <=> Pyruvate + Ammonia (R00221, EC 4.3.1.18). Catalysed by D-serine dehydratase: dsdA (KPK_0019).
L-Serine => L-Cysteine. L-Serine + Hydrogen sulfide <=> L-Cysteine + H2O (R00891, EC 4.2.1.22). Catalysed by cystathionine beta-synthase: KPK_0709.
L-Serine => Phosphatidylserine. CDP-diacylglycerol + L-Serine <=> CMP + Phosphatidylserine (R01800, EC 2.7.8.8). Catalysed by CDP-diacylglycerol---serine O-phosphatidyltransferase: pssA (KPK_1213).
L-Serine => L-Tryptophan. L-Serine + Indoleglycerol phosphate <=> L-Tryptophan + D-Glyceraldehyde 3-phosphate + H2O (R02722, EC 4.2.1.20). Catalysed by tryptophan synthase alpha chain: trpA (KPK_3183); tryptophan synthase beta chain: trpB (KPK_3182).
D-Glycerate <=> Hydroxypyruvate. D-Glycerate + NAD+ <=> Hydroxypyruvate + NADH + H+ (R01388, EC 1.1.1.81). Catalysed by glyoxylate/hydroxypyruvate/2-ketogluconate reductase: tkrA (KPK_0190); glyoxylate/hydroxypyruvate reductase: KPK_1152, KPK_3501.
D-Glycerate <=> Hydroxypyruvate. D-Glycerate + NADP+ <=> Hydroxypyruvate + NADPH + H+ (R01392, EC 1.1.1.79, 1.1.1.81). Catalysed by glyoxylate/hydroxypyruvate/2-ketogluconate reductase: tkrA; glyoxylate/hydroxypyruvate reductase: KPK_1152, KPK_3501.
D-Glycerate => 2-Phospho-D-glycerate. D-Glycerate + ATP <=> 2-Phospho-D-glycerate + ADP (R08572, EC 2.7.1.165). Catalysed by glycerate 2-kinase: KPK_0993, garK (KPK_0574); glycerate 2-kinase: ttuD (KPK_3184).
2-Phospho-D-glycerate <=> 3-Phospho-D-glycerate (R01518, EC 5.4.2.11, 5.4.2.12). Catalysed by 2,3-bisphosphoglycerate-dependent phosphoglycerate mutase: gpmA (KPK_3810); 2,3-bisphosphoglycerate-independent phosphoglycerate mutase: gpmI (KPK_0139); 2,3-bisphosphoglycerate-dependent phosphoglycerate mutase: KPK_4763.

Name of this pathway: Glycine, serine and threonine metabolism - Klebsiella variicola 342
KEGG pathway kpe00260
Class: Metabolism > Amino acid metabolism

Serine is derived from 3-phospho-D-glycerate, an intermediate of glycolysis, and glycine is derived from serine. Threonine is an essential amino acid, which animals cannot synthesize. In bacteria and plants, threonine is derived from aspartate.

## Modules complete in this genome
Serine biosynthesis, glycerate-3P => serine (M00020)
Cysteine biosynthesis, homocysteine + serine => cysteine (M00338)
Threonine biosynthesis, aspartate => homoserine => threonine (M00018)
Betaine biosynthesis, choline => betaine (M00555)
Glycine cleavage system (M00621)
